UTI89 (AuReMe/MeneVal): Reactions with no subsystem (part 4 of 5)
Organism: an organism or community that the file does not name
851 reactions and 905 genes.

- D-myo-inositol (1,2,3,4,5)-pentakisphosphate + H2O -> D-myo-inositol (2,3,4,5) tetrakisphosphate + phosphate in the cytosol. RXN-17495, encoded by UTI89_C1049.
- D-myo-inositol (2,3,4,5) tetrakisphosphate + H2O -> D-myo-inositol (2,4,5) trisphosphate + phosphate in the cytosol. RXN-17489, encoded by UTI89_C1049.
- D-myo-inositol (2,4,5) trisphosphate + H2O -> D-myo-inositol (2,5) bisphosphate + phosphate in the cytosol. RXN-17490, encoded by UTI89_C1049.
- D-myo-inositol (2,5) bisphosphate + H2O -> 1D-myo-inositol 2-monophosphate + phosphate in the cytosol. RXN-17493, encoded by UTI89_C1049.
- ethyl acetate + H2O -> ethanol + H+ + acetate in the cytosol. RXN-17577, encoded by UTI89_C3913.
- 2-hydroxyisobutyramide + H2O -> 2-hydroxy-2-methylpropanoate + ammonium in the cytosol. RXN-17608, encoded by (UTI89_C4786) or (UTI89_C0629) or (UTI89_C2212) or (UTI89_C0259) or (UTI89_C3472) or (UTI89_C3218) or (UTI89_C3410) or (UTI89_C0997).
- 3-oxo-5,6-didehydrosuberyl-CoA semialdehyde -> 2-hydroxycyclohepta-1,4,6-triene-1-carboxyl-CoA + H2O in the cytosol. RXN-17752, no gene assigned.
- melibionate + H2O -> α-D-galactopyranose + D-gluconate in the cytosol. alpha-galactosidase monomer, subunit of alpha-galactosidase, encoded by UTI89_C4713.
- p-nitrophenyl-α-D-galactopyranoside + H2O -> H+ + Galactose + 4-nitrophenol in the cytosol. alpha-galactosidase monomer, subunit of alpha-galactosidase, encoded by (UTI89_C1705) or (UTI89_C4713) or (UTI89_C1098).
- an L-phenylalanyl-[tRNAPhe] + an N-terminal arginyl-[protein] -> L-phenylalanyl-L-arginyl-[protein] + a tRNAPhe + H+ in the cytosol. leucyl, phenylalanyl-tRNA-protein transferase, encoded by UTI89_C0900.
- an L-phenylalanyl-[tRNAPhe] + an N-terminal L-lysyl-[protein] -> L-phenylalanyl-L-lysyl-[protein] + a tRNAPhe + H+ in the cytosol. leucyl, phenylalanyl-tRNA-protein transferase, encoded by UTI89_C0900.
- phosphoribulosylformimino-AICAR-phosphate + ammonium -> 5-amino-1-(5-phospho-D-ribosyl)imidazole-4-carboxamide + H2O + H+ + D-erythro-1-(imidazol-4-yl)-glycerol 3-phosphate in the cytosol. imidazole glycerol phosphate synthase holoenzyme, encoded by (UTI89_C2298) or (UTI89_C2296).
- 2 2,6-dimethoxyphenol + dioxygen -> 3,3',5,5'-tetramethoxydiphenoquinone + 2 H2O in the cytosol. blue copper oxidase CueO precursor, encoded by UTI89_C0136.
- carbonic acid <-> hydrogencarbonate + H+ in the cytosol. RXN-18031, no gene assigned.
- ammonium + ATP + hydrogencarbonate <-> carbamoyl phosphate + ADP + H2O + H+ in the cytosol. carbamate kinase, encoded by (UTI89_C0549) or (UTI89_C3259) or (UTI89_C4856) or (UTI89_C0352) or (UTI89_C4405).
- carbamoyl phosphate + ATP + H2O -> phosphate + diphosphate + (O-carbamoyl)adenylate in the cytosol. hydrogenase maturation protein HypF, encoded by UTI89_C3074.
- (O-carbamoyl)adenylate + a HypE hydrogenase maturation protein -> a HypE hydrogenase maturation protein-S-carboxamide + AMP + H+ in the cytosol. hydrogenase maturation protein HypF, encoded by UTI89_C3074.
- a HypE hydrogenase maturation protein-S-carboxamide + ATP -> a HypE hydrogenase maturation protein-S-cyanate + ADP + phosphate + H+ in the cytosol. hydrogenase isoenzymes formation protein HypE, encoded by UTI89_C3093.
- carbamoyl phosphate -> cyanate + phosphate + H+ in the cytosol. RXN-17753, no gene assigned.
- carbamoyl phosphate + a [HypE hydrogenase maturation protein] C-terminal L-cysteine + ATP + H2O -> a [HypE hydrogenase maturation protein] C-terminal S-carboxamidyl-L-cysteine + AMP + diphosphate + phosphate + H+ in the cytosol. HypF carbamoyltransferase, encoded by UTI89_C3074.
- hydrogencarbonate <-> carbonate + H+ in the cytosol. RXN-18032, no gene assigned.
- carbamate + H2O + H+ <-> hydrogencarbonate + ammonium in the cytosol. carbamate kinase, encoded by (UTI89_C0549) or (UTI89_C4856) or (UTI89_C3259) or (UTI89_C0352) or (UTI89_C4405).
- glycyl-glycine + γ-glutamyl-p-nitroanilide -> γ-L-glutamyl-glycylglycine + 4-nitroaniline in the cytosol. gamma-glutamyltranspeptidase precursor, encoded by UTI89_C3954.
- a long-linear α-D-glucan + α-D-glucopyranose <-> 2 a short 1,4-α-D-glucan in the cytosol. 4-alpha-glucanotransferase, encoded by UTI89_C3917.
- a folate + NADPH + H+ -> a 7,8-dihydrofolate + NADP+ in the cytosol. dihydrofolate reductase, encoded by (UTI89_C0054) or (UTI89_C1794).
- (2Z,4Z)-2-chloro-3-hydroxyhexa-2,4-dienedioate <-> 5-chloromaleylacetate in the cytosol. RXN-18364, no gene assigned.
- 2-dehydro-3-deoxy-D-octonate <-> 3-deoxy-α-D-manno-2-octulosonate in the cytosol. RXN-18392, no gene assigned.
- a 7,8-dihydro-8-oxoguanine in DNA + H2O -> 7,8-dihydro-8-oxoguanine + a 5'-phospho-[DNA] + a [DNA]-nucleotide-3'-phosphate + 4-oxo-2-pentenal + 2 H+ in the cytosol. formamidopyrimidine DNA glycosylase, encoded by UTI89_C4178.
- roseoflavin + ATP -> roseoflavin 5'-phosphate + ADP + H+ in the cytosol. riboflavin biosynthesis protein RibF; riboflavin kinase (flavokinase), encoded by UTI89_C0027.
- H+ + roseoflavin 5'-phosphate + ATP -> roseoflavin adenine dinucleotide + diphosphate in the cytosol. RXN-18511, encoded by UTI89_C0027.
- a peptide with an N-terminal L-lysine + H2O -> L-lysine + a peptide in the cytosol. aminopeptidase B, encoded by UTI89_C2845.
- a cytidine34 in tRNAIle2 + L-lysine + ATP -> a lysidine34 in tRNAIle2 + AMP + diphosphate + 2 H+ in the cytosol. L-lysine:[tRNAIle2]-cytidine34 ligase (AMP-forming), encoded by UTI89_C0203.
- benzo[a]pyrene-4,5-oxide + H2O -> (4R,5R)-benzo[a]pyrene-trans-4,5-dihydrodiol in the cytosol. hypothetical protein YihX, encoded by UTI89_C4469.
- styrene oxide + H2O -> (1S)-1-phenylethane-1,2-diol in the cytosol. hypothetical protein YihX, encoded by UTI89_C4469.
- AZD1979 + H2O -> M1 in the cytosol. hypothetical protein YihX, encoded by UTI89_C4469.
- a Chi-site containing double stranded DNA with a blunt end + ATP + H2O + a RecA DNA recombination and repair protein -> a double stranded DNA with a RecA protein loaded 3' overhang + ADP + phosphate + H+ in the cytosol. exodeoxyribonuclease V, encoded by (UTI89_C3221) or (UTI89_C3223) or (UTI89_C3220).
- 2 hispidin + hydrogen peroxide -> 3,14'-bihispidinyl + 2 H2O in the cytosol. bifunctional catalase HPI/peroxidase HPI, encoded by (UTI89_C4532) or (UTI89_C2807).
- a 1-acyl-2-lyso-phosphatidylethanolamine + H2O -> a carboxylate + sn-glycero-3-phosphoethanolamine + H+ in the cytosol. lysophospholipase L2, encoded by UTI89_C4389.
- {[4-({1-[5-(4-methoxyphenyl)-1,3,4-oxadiazole-2-carbonyl]azetidin-3-yl}oxy)phenyl]methyl}(methyl)[(3-methyloxetan-3-yl)methyl]amine + H2O -> 2-[({[4-({1-[5-(4-methoxyphenyl)-1,3,4-oxadiazole-2-yl}oxy)phenyl]methyl}(methyl)amino)methyl]-2-methylpropane-1,3-diol in the cytosol. hypothetical protein YihX, encoded by UTI89_C4469.
- 7,8-dihydrofolate monoglutamate + NADPH + H+ -> 5,6,7,8-tetrahydrofolate + NADP+ in the cytosol. dihydrofolate reductase, encoded by (UTI89_C0054) or (UTI89_C1794).
- 2 ATP + 2 cob(II)alamin + a [reduced flavoprotein] + 2 H2O -> 2 adenosylcobalamin + 2 diphosphate + 2 phosphate + an [oxidized flavoprotein] + 2 H+ in the cytosol. RXN-19336, encoded by UTI89_C2783.
- 1-(4-methoxyphenyl)-N-methyl-N-[(3-methyloxetan-3-yl)methyl]methanamine + H2O -> 2-{[(4-methoxybenzyl)(methyl)amino]methyl}-2-methylpropane-1,3-diol in the cytosol. hypothetical protein YihX, encoded by UTI89_C4469.
- D-cysteine -> hydrogen sulfide + 2-aminoprop-2-enoate in the cytosol. RXN-19381, encoded by UTI89_C2120.
- cis-vaccenyl acetate + H2O -> cis-vaccenyl alcohol + acetate + H+ in the cytosol. RXN-19416, encoded by (UTI89_C3913) or (UTI89_C0504).
- 2,3-dihydroxybenzoate + a holo-[EntB aryl-carrier protein] + ATP -> a 2,3-dihydroxybenzoyl-[EntB aryl-carrier protein] + AMP + diphosphate in the cytosol. enterobactin synthetase component F, encoded by (UTI89_C2187) or (UTI89_C0588) or (UTI89_C0596) or (UTI89_C0597).
- 2,3-dihydroxybenzoate + an aryl-carrier protein + ATP -> a 2,3-dihydroxybenzoyl-[aryl-carrier protein] + AMP + diphosphate in the cytosol. RXN-19447, encoded by UTI89_C0596.
- 2,3-dihydroxybenzoate + a holo-[DhbB aryl-carrier protein] + ATP -> a 2,3-dihydroxybenzoyl-[DhbB aryl-carrier protein] + AMP + diphosphate in the cytosol. RXN-19450, encoded by UTI89_C0596.
- an apo [peptidyl-carrier protein] + CoA -> adenosine 3',5'-bisphosphate + a holo [peptidyl-carrier protein] + H+ in the cytosol. holo-[acyl-carrier protein] synthase, encoded by (UTI89_C3991) or (UTI89_C2884).
- trimethylamine N-oxide + 2 a reduced TorC protein + 3 H+ -> 2 an oxidized TorC protein + H2O + trimethylamine in the cytosol. trimethylamine-N-oxide reductase 1 precursor, encoded by (UTI89_C2076) or (UTI89_C1061) or (UTI89_C2077) or (UTI89_C1060).
- trimethylamine N-oxide + 2 a reduced TorY protein + 3 H+ -> trimethylamine + 2 an oxidized TorY protein + H2O in the cytosol. trimethylamine-N-oxide reductase 2 precursor, encoded by (UTI89_C2076) or (UTI89_C1061) or (UTI89_C2077) or (UTI89_C1060).
- a glycyl-[tRNAAla] + H2O -> glycine + a tRNAAla + H+ in the cytosol. RXN-19726, encoded by UTI89_C4471.
- a D-tyrosyl-[tRNATyr] + H2O -> D-tyrosine + a tRNATyr + H+ in the cytosol. RXN-19727, encoded by UTI89_C4471.
- a D-aspartyl-[tRNAasp] + H2O -> D-aspartate + tRNAasp + H+ in the cytosol. RXN-19728, encoded by UTI89_C4471.
- a D-tryptophanyl-[tRNATrp] + H2O -> D-tryptophan + a tRNATrp + H+ in the cytosol. RXN-19729, encoded by UTI89_C4471.
- p-nitrophenyl-β-D-galactoside + H2O -> 4-nitrophenol + Galactose + H+ in the cytosol. beta-galactosidase, encoded by (UTI89_C3516) or (UTI89_C0371) or (UTI89_C3517).
- a pectin + H2O -> H+ + a pectate + methanol in the cytosol. putative lipoprotein YbhC precursor, encoded by UTI89_C0770.
- methanol + hydrogen peroxide -> formaldehyde + 2 H2O in the cytosol. catalase HPII, encoded by (UTI89_C1925) or (UTI89_C4532).
- ATP + D-sedoheptulose -> ADP + D-sedoheptulose 1-phosphate + H+ in the cytosol. hypothetical protein, encoded by (UTI89_C0415) or (UTI89_C3698 and UTI89_C3691).
- an [RNA] containing cytidine + H2O -> an [RNA]-3'-cytidine-3'-phosphate + a 5'-hydroxy-ribonucleotide-3'-[RNA] + H+ in the cytosol. RXN-19932, encoded by UTI89_C0613.
- an [RNA] containing uridine + H2O -> an [RNA]-3'-uridine-3'-phosphate + a 5'-hydroxy-ribonucleotide-3'-[RNA] + H+ in the cytosol. RXN-19933, encoded by UTI89_C0613.
- an [RNA] containing cytidine -> an [RNA]-3'-cytidine-2',3'-cyclophosphate + a 5'-hydroxy-ribonucleotide-3'-[RNA] in the cytosol. RXN-19934, encoded by UTI89_C0613.
- an [RNA]-3'-cytidine-2',3'-cyclophosphate + H2O -> H+ + an [RNA]-3'-cytidine-3'-phosphate in the cytosol. RXN-19935, encoded by UTI89_C0613.
- an [RNA] containing uridine -> an [RNA]-3'-uridine-2',3'-cyclophosphate + a 5'-hydroxy-ribonucleotide-3'-[RNA] in the cytosol. RXN-19936, encoded by UTI89_C0613.
- an [RNA]-3'-uridine-2',3'-cyclophosphate + H2O -> an [RNA]-3'-uridine-3'-phosphate + H+ in the cytosol. RXN-19937, encoded by UTI89_C0613.
- a [disulfide-bond carrier protein] with reduced L-cysteine residues [extracellular] + an [oxidized DsbB protein] [cytosol] -> a [disulfide-bond carrier protein] carrying a disulfide bond [extracellular] + a [reduced DsbB protein] [cytosol]. RXN-20160, encoded by UTI89_C1371.
- 4-nitrocatecholsulfate + H2O -> H+ + 4-nitrocatechol + sulfate in the cytosol. putative sulfatase, encoded by (UTI89_C1712) or (UTI89_C4359) or (UTI89_C2466) or (UTI89_C3605) or (UTI89_C4881) or (UTI89_C4708) or (UTI89_C4086) or (UTI89_C4546) or (UTI89_C2552).
- S-adenosyl-L-methionine <-> (R)-S-adenosyl-L-methionine in the cytosol. RXN-20459, no gene assigned.
- L-quinate + NAD+ -> 3-dehydroquinate + NADH + H+ in the cytosol. RXN-20483, encoded by UTI89_C1884.
- an sn-glycero-3-phospho-N-(acyl)ethanolamine + H2O -> an N-acylethanolamine + sn-glycerol 3-phosphate + H+ in the cytosol. glycerophosphodiester phosphodiesterase, periplasmic, encoded by (UTI89_C3956) or (UTI89_C2519).
- an N-acylphosphatidylethanolamine + H2O -> an N-acyl-2-acyl-1-lysophosphatidylethanolamine + a fatty acid + H+ in the cytosol. phospholipase A1 precursor, encoded by UTI89_C4384.
- 3-deoxy-D-arabino-heptulosonate 7-phosphate -> 3-deoxy-D-arabino-heptulopyranuronate 7-phosphate in the cytosol. 3-dehydroquinate synthase, encoded by UTI89_C3887.
- 3-deoxy-D-arabino-heptulopyranuronate 7-phosphate -> 3-dehydroquinate + phosphate in the cytosol. 3-dehydroquinate synthase, encoded by UTI89_C3887.
- NAD+ + a reduced -> an oxidized + NADH + H+ in the cytosol. alkyl hydroperoxide reductase, encoded by (UTI89_C0608) or (UTI89_C0609).
- a 5-carboxymethylaminomethyl-2-thiouridine34 in tRNA + geranyl diphosphate + selenophosphate + H2O -> a 5-carboxymethylaminomethyl-2-selenouridine34 in tRNA + (2E)-3,7-dimethylocta-2,6-diene-1-thiol + diphosphate + phosphate in the cytosol. RXN-20762, encoded by UTI89_C0532.
- ATP [cytosol] + an oligomycin [cytosol] + H2O [cytosol] -> ADP [cytosol] + phosphate [cytosol] + an oligomycin [extracellular]. RXN-20868, encoded by (UTI89_C0477) or (UTI89_C0476).
- ampicillin + H2O -> (4S)-2-[(S)-[(2R)-2-amino-2-phenylacetamido](carboxylato)methyl]-5,5-dimethyl-1,3-thiazolidine-4-carboxylate + H+ in the cytosol. beta-lactamase precursor, encoded by (UTI89_C3107) or (UTI89_C4750) or (UTI89_C0391).
- L-leucine <-> D-leucine in the cytosol. RXN-20895, encoded by (UTI89_C3340) or (UTI89_C3879).
- a 1-palmitoyl-2-acyl-phosphatidylserine + lipid A-core oligosaccharide (E. coli K-12 core type) -> a hepta-acylated core oligosaccharide lipid A (E. coli K-12 type) + a 2-acyl-1-lyso-phosphatidylserine in the cytosol. RXN-20913, encoded by UTI89_C0626.
- a 1-palmitoyl-2-acyl-phosphatidylethanolamine + lipid A-core oligosaccharide (E. coli K-12 core type) -> a 2-acyl-1-lyso-phosphatidylethanolamine + a hepta-acylated core oligosaccharide lipid A (E. coli K-12 type) in the cytosol. RXN-20914, encoded by UTI89_C0626.
- an acyl-[acyl-carrier protein] + a 2-acyl-1-lyso-phosphatidylethanolamine <-> a soluble [acyl-carrier protein] + an L-1-phosphatidylethanolamine in the cytosol. bifunctional 2-acylglycerophosphoethanolamine acyltransferase/acyl-acyl carrier protein synthetase, encoded by UTI89_C3240.
- laurate + a soluble [acyl-carrier protein] + ATP -> a dodecanoyl-[acp] + AMP + diphosphate in the cytosol. acyl-[acyl-carrier-protein] synthetase  (n-C12:0), encoded by UTI89_C3240.
- tetradecanoate + a soluble [acyl-carrier protein] + ATP -> AMP + diphosphate + a myristoyl-[acp] in the cytosol. bifunctional 2-acylglycerophosphoethanolamine acyltransferase/acyl-acyl carrier protein synthetase, encoded by UTI89_C3240.
- ATP + 5-hexenoate + a soluble [acyl-carrier protein] -> a 5-hexenoyl-[acp] + AMP + diphosphate in the cytosol. RXN-16463, encoded by UTI89_C3240.
- octanoate + a soluble [acyl-carrier protein] + ATP -> an octanoyl-[acp] + AMP + diphosphate in the cytosol. acyl-[acyl-carrier-protein] synthetase  (n-C8:0), encoded by UTI89_C3240.
- an L-1-phosphatidylethanolamine + lipid A-core oligosaccharide (E. coli K-12 core type with D-GlcNAc) + H+ -> lipid A-core-phosphoethanolamine (hep I) + a 1,2-diacyl-sn-glycerol in the cytosol. RXN-14363, encoded by UTI89_C4086.
- an osmoregulated periplasmic glucan + an L-1-phosphatidyl-sn-glycerol <-> H+ + an osmoregulated periplasmic glucan with phosphoglycerol substituent + a 1,2-diacyl-sn-glycerol in the cytosol. phosphoglycerol transferase I, encoded by UTI89_C5065.
- an osmoregulated periplasmic glucan with phosphoglycerol substituent + an osmoregulated periplasmic glucan <-> an osmoregulated periplasmic glucan + an osmoregulated periplasmic glucan with phosphoglycerol substituent in the cytosol. PGLYCEROLTRANSII-RXN, encoded by UTI89_C5065.
- 2 an L-1-phosphatidylethanolamine + cellulose <-> 2 a 1,2-diacyl-sn-glycerol + phosphoethanolamine cellulose in the cytosol. RXN-19630, encoded by UTI89_C4070.
- an L-1-phosphatidylethanolamine + lipid A-core oligosaccharide (E. coli K-12 core type with D-GlcNAc) + H+ -> a 1,2-diacyl-sn-glycerol + lipid A-core-pyrophosphoethanolamine in the cytosol. RXN-14379, encoded by UTI89_C4086.
- an (S-diacyl-sn-glyceryl)-L-cysteinyl-[apolipoprotein] + an L-1-phosphatidylethanolamine -> an N-acyl-(S-diacyl-sn-glyceryl)-L-cysteinyl-[lipoprotein] + a 2-acyl-1-lyso-phosphatidylethanolamine + H+ in the cytosol. apolipoprotein N-acyltransferase, encoded by UTI89_C0655.
- a 2-acyl-1-lyso-phosphatidylethanolamine + H2O -> a carboxylate + sn-glycero-3-phosphoethanolamine + H+ in the cytosol. lysophospholipase L2, encoded by UTI89_C4389.
- an L-1-phosphatidylethanolamine + H2O -> a 2-acyl-1-lyso-phosphatidylethanolamine + a fatty acid + H+ in the cytosol. phospholipase A1 precursor, encoded by UTI89_C4384.
- a 1-palmitoyl-2-acyl-phosphatidylglycerol + lipid A-core oligosaccharide (E. coli K-12 core type) -> a hepta-acylated core oligosaccharide lipid A (E. coli K-12 type) + a 2-acyl-1-lyso-phosphatidylglycerol in the cytosol. RXN-20915, encoded by UTI89_C0626.
- lipid A-core oligosaccharide (E. coli K-12 core type) + a 1-palmitoyl-2-acyl-sn-glycerol 3-phosphate -> a hepta-acylated core oligosaccharide lipid A (E. coli K-12 type) + a 2-acyl-sn-glycerol 3-phosphate in the cytosol. RXN-20916, encoded by UTI89_C0626.
- a 1-palmitoyl-2-acyl-sn-glycero-3-phosphocholine + α-D-Kdo-(2→4)-α-D-Kdo-(2→6)-lipid A (E. coli) -> hepta-acylated Kdo2 lipid A (E. coli) + a 2-acyl-sn-glycero-3-phosphocholine in the cytosol. RXN-20918, encoded by UTI89_C0626.
- a 2-acyl-sn-glycero-3-phosphocholine + H2O -> a carboxylate + sn-glycero-3-phosphocholine + H+ in the cytosol. lysophospholipase L2, encoded by UTI89_C4389.
- 1,2-dipalmitoyl-phosphatidylserine + lipid IVA (E. coli) -> lipid IVB + 2-palmitoyl-sn-glycero-3-phosphoserine in the cytosol. RXN-20919, encoded by UTI89_C0626.
- a (2E,4E)-2,4-dienoyl-CoA + NADPH + H+ -> a (2E)-2-enoyl-CoA + NADP+ in the cytosol. NADPH 2,4-dienoyl-CoA reductase, encoded by UTI89_C3521.
- a (2E,4Z)-2,4-dienoyl-CoA + NADPH + H+ -> a (2E)-2-enoyl-CoA + NADP+ in the cytosol. NADPH 2,4-dienoyl-CoA reductase, encoded by UTI89_C3521.
- a lyso-phospholipid + H2O -> a carboxylate + a glycerophosphodiester + H+ in the cytosol. lysophospholipase L2, encoded by UTI89_C4389.
- a 6,7-dihydropteridine -> a 7,8-dihydropteridine in the cytosol. RXN-21230, no gene assigned.
- a pyrimidine base lesion in DNA + H2O -> a 5'-phospho-[DNA] + a [DNA]-nucleotide-3'-phosphate + 4-oxo-2-pentenal + a modified nucleobase in the cytosol. DNA-(apurinic or apyrimidinic site) lyase (Fpg type), encoded by UTI89_C0712.
- ATP + a reduced thioredoxin -> dATP + an oxidized thioredoxin + H2O in the cytosol. RXN-21262, encoded by UTI89_C4842.
- GTP + a reduced thioredoxin -> dGTP + an oxidized thioredoxin + H2O in the cytosol. RXN-21263, encoded by UTI89_C4842.
- H2O + a purine base lesion in DNA -> a [DNA]-nucleotide-3'-phosphate + a 5'-phospho-[DNA] + 4-oxo-2-pentenal + a modified nucleobase in the cytosol. formamidopyrimidine DNA glycosylase, encoded by UTI89_C4178.
- a deoxyinosine in DNA + H2O -> a deoxyinosine-[DNA]-3'-hydroxyl + a 5'-phospho-[DNA] + H+ in the cytosol. RXN-21350, encoded by UTI89_C3821.
- N-acetyl-β-D-glucosaminyl-(1 → 4)-N-acetyl-β-D-muramate + H2O -> N-acetyl-β-D-glucosamine + N-acetyl-D-muramate in the cytosol. conserved hypothetical protein, encoded by UTI89_C1235.
- a holo-[hydroxymethylbilane synthase] + porphobilinogen -> ammonium + a holo [hydroxymethylbilane synthase] ES intermediate in the cytosol. porphobilinogen deaminase, encoded by UTI89_C4364.
- a holo [hydroxymethylbilane synthase] ES intermediate + porphobilinogen -> a [hydroxymethylbilane synthase] ES2 intermediate + ammonium in the cytosol. porphobilinogen deaminase, encoded by UTI89_C4364.
- UDP-α-D-galactose + galactosyl-(1→6)-glucosyl-(1→3)-(heptosyl)3-Kdo2-lipid A-bisphosphate -> galactosyl-(1→3)-[galactosyl-(1→6)]-glucosyl-(1→3)-(heptosyl)3-Kdo2-lipid A-bisphosphate + UDP + H+ in the cytosol. lipopolysaccharide 1,3-galactosyltransferase, encoded by UTI89_C4172.
- hydrogen selenide <-> selenide + 2 H+ in the cytosol. RXN-22285, no gene assigned.
- hydrosulfide <-> S2- + H+ in the cytosol. RXN-22287, no gene assigned.
- antimonous acid <-> 3 H+ + antimonite in the cytosol. RXN-22328, no gene assigned.
- ATP [cytosol] + a penicillin [cytosol] + H2O [cytosol] -> a penicillin [extracellular] + phosphate [cytosol] + H+ [cytosol] + ADP [cytosol]. RXN-22383, encoded by (UTI89_C0477) or (UTI89_C0476).
- ATP [cytosol] + a macrolide antibiotic [cytosol] + H2O [cytosol] -> ADP [cytosol] + a macrolide antibiotic [extracellular] + phosphate [cytosol] + H+ [cytosol]. RXN-22384, encoded by (UTI89_C0477) or (UTI89_C0476).
- dihydrogen phosphate <-> phosphate + H+ in the cytosol. RXN-22388, no gene assigned.
- ATP [cytosol] + H2O [cytosol] + antimonous acid [cytosol] -> ADP [cytosol] + phosphate [cytosol] + antimonous acid [extracellular] + H+ [cytosol]. cell division inhibitor, membrane ATPase MinD, encoded by UTI89_C1360.
- FMNH2 + dioxygen -> 2 H+ + FMN-N5-peroxide in the cytosol. RXN-22443, encoded by UTI89_C1075.
- 4a-hydroxy-L-erythro-5,6,7,8-tetrahydrobiopterin -> (6R)-L-erythro-6,7-dihydrobiopterin + H2O in the cytosol. molybdopterin biosynthesis, protein B, encoded by UTI89_C0781.
- (6R)-L-erythro-6,7-dihydrobiopterin -> L-erythro-7,8-dihydrobiopterin in the cytosol. RXN-21000, no gene assigned.
- H2O + S-(2-hydroxyacyl)glutathione -> glutathione + a 2-hydroxy carboxylate + H+ in the cytosol. probable hydroxyacylglutathione hydrolase, encoded by (UTI89_C0999) or (UTI89_C0231).
- histidinol + 2 NAD+ + H2O -> L-histidine + 2 NADH + 3 H+ in the cytosol. histidinol dehydrogenase, encoded by UTI89_C2293.
- heme b + hydrogen peroxide -> heme d in the cytosol. heme d biosynthesis, encoded by UTI89_C1925.
- a quaternary ammonium compound [extracellular] + H2O [cytosol] + ATP [cytosol] -> a quaternary ammonium compound [cytosol] + phosphate [cytosol] + ADP [cytosol] + H+ [cytosol]. glycine betaine/L-proline transport ATP-binding protein proV, encoded by UTI89_C3037.
- meso-tartrate + NAD+ <-> H+ + 2-hydroxy-3-oxosuccinate + NADH in the cytosol. meso-Tartaric acid:NAD+ oxidoreductase, encoded by UTI89_C1997.
- NAD+ + L-tartrate <-> H+ + NADH + 2-hydroxy-3-oxosuccinate in the cytosol. tartrate dehydrogenase, encoded by UTI89_C1997.
- a protein-L-methionine-(S)-S-oxide + a reduced thioredoxin -> a [protein]-L-methionine + an oxidized thioredoxin + H2O in the cytosol. methionine sulfoxide reductase B; protein-methionine-S-oxide reductase, encoded by (UTI89_C1974) or (UTI89_C4827).
- an α-limit dextrin <-> a α-limit dextrin with short branches in the cytosol. 4-alpha-glucanotransferase, encoded by UTI89_C3917.
- (5R)-5-benzyl-hydantoin <-> (5S)-5-benzyl-hydantoin in the cytosol. RXN-9387, encoded by UTI89_C3244.
- a D-5-monosubstituted hydantoin <-> an L-5-monosubstituted hydantoin in the cytosol. 5'-monosubstituted-hydantoin racemase, encoded by UTI89_C3244.
- 3-hydroxy-cis,cis-muconate <-> 2-maleylacetate in the cytosol. rxn02746, no gene assigned.
- an unfolded protein + ATP + H2O -> a protein + ADP + phosphate + H+ in the cytosol. ATP phosphohydrolase (protein-secreting), encoded by (UTI89_C3899) or (UTI89_C4741) or (UTI89_C4740) or (UTI89_C2346) or (UTI89_C4301).
- a protein + H2O -> 2 a peptide + 2 H+ in the cytosol. carboxy-terminal protease for penicillin-binding protein 3, encoded by UTI89_C2031.
- H2O + a protein -> 2 a peptide + 2 H+ in the cytosol. 3.4.21.92-RXN, encoded by UTI89_C0177.
- a protein + H2O -> 2 a peptide + 2 H+ in the cytosol. hypothetical protein, encoded by (UTI89_C1020) or (UTI89_C0467) or (UTI89_C5003).
- H2O + a protein -> 2 a peptide in the cytosol. outer membrane protein 3b (a), protease VII, encoded by (UTI89_C2951) or (UTI89_C0566) or (UTI89_C1022).
- a protein + ATP + 2 H2O -> 2 a peptide + ADP + phosphate + 3 H+ in the cytosol. ClpB protein, encoded by (UTI89_C0888) or (UTI89_C0946 and UTI89_C0466) or (UTI89_C0465) or (UTI89_C3197).
- H2O + a protein -> 2 a peptide + 2 H+ in the cytosol. 3.4.21.92-RXN, encoded by UTI89_C5113.
- a protein + H2O -> 2 a peptide + 2 H+ in the cytosol. 3.4.21.92-RXN, encoded by UTI89_C0768.
- a protein + H2O -> 2 a peptide + 2 H+ in the cytosol. lysin, encoded by UTI89_C2660.
- a protein + H2O -> 2 a peptide + 2 H+ in the cytosol. protease III precursor, encoded by UTI89_C3222.
- a protein + H2O -> 2 a peptide + 2 H+ in the cytosol. serine endoprotease DegQ precursor, encoded by (UTI89_C3665) or (UTI89_C3666) or (UTI89_C0177).
- a protein + H2O -> 2 a peptide + 2 H+ in the cytosol. putative metalloprotease YggG, encoded by (UTI89_C0980) or (UTI89_C3324) or (UTI89_C0657).
- H2O + a protein -> 2 a peptide + 2 H+ in the cytosol. 3.4.21.92-RXN, encoded by UTI89_C4516.
- H+ + an adenosine34 in [tRNAArg2] + H2O -> an inosine34 in [tRNAArg2] + ammonium in the cytosol. RXN0-1081, encoded by UTI89_C2879.
- [glycine cleavage system lipoyl-carrier protein]-L-lysine + a lipoyl-[acp] -> a [glycine-cleavage complex H protein] N6-[(R)-lipoyl]-L-lysine + a soluble [acyl-carrier protein] + H+ in the cytosol. RXN0-1138, encoded by UTI89_C0632.
- [glycine cleavage system lipoyl-carrier protein]-L-lysine + ATP + (R)-lipoate -> AMP + diphosphate + a [glycine-cleavage complex H protein] N6-[(R)-lipoyl]-L-lysine + H+ in the cytosol. lipoate--GcvH protein ligase, encoded by UTI89_C5157.
- S-adenosyl-L-methionine + a [ribosomal protein L3]-L-glutamine -> a [ribosomal protein L3]-N5-methyl-L-glutamine + S-adenosyl-L-homocysteine + H+ in the cytosol. RXN0-1241, encoded by UTI89_C2615.
- a uridine in tRNA + NADPH + H+ -> a 5,6-dihydrouridine in tRNA + NADP+ in the cytosol. dihydrouridine synthase, encoded by (UTI89_C4617) or (UTI89_C3702) or (UTI89_C2413).
- dITP + H2O -> H+ + dIMP + diphosphate in the cytosol. 2'-Deoxyinosine-5'-triphosphate pyrophosphohydrolase, encoded by UTI89_C3343.
- XTP + H2O -> H+ + XMP + diphosphate in the cytosol. XTP pyrophosphohydrolase, encoded by UTI89_C3343.
- XMP + ammonium + ATP -> GMP + AMP + diphosphate + 2 H+ in the cytosol. glutamine-hydrolyzing amonia dependent GMP synthetase, encoded by UTI89_C2825.
- ethyl-2-methylacetoacetate + NADPH + H+ -> ethyl-(2R)-methyl-(3S)-hydroxybutanoate + NADP+ in the cytosol. bifunctional beta-keto ester reductase/2,5-diketo-D-gluconate reductase A, encoded by UTI89_C3432.
- selenophosphate + a 5-[(methylamino)methyl]-2-thiouridine34 in tRNA + geranyl diphosphate + H2O -> a 5-methylaminomethyl-2-selenouridine34 in tRNA + (2E)-3,7-dimethylocta-2,6-diene-1-thiol + diphosphate + phosphate in the cytosol. RXN0-2281, encoded by UTI89_C0532.
- S-adenosyl-L-methionine + trans-aconitate -> (E)-3-(methoxycarbonyl)pent-2-enedioate + S-adenosyl-L-homocysteine in the cytosol. putative trans-aconitate 2-methyltransferase, encoded by UTI89_C1738.
- a uracil in DNA + H2O -> an apyrimidinic site in DNA + uracil in the cytosol. uracil-DNA-glycosylase, encoded by UTI89_C2902.
- an unstable RecA filament-DNA complex -> a stabilized RecA filament-DNA complex in the cytosol. RXN0-2606, encoded by UTI89_C2886.
- DNA with lesion + H2O -> DNA without lesion in the cytosol. excinuclease ABC subunit C, encoded by (UTI89_C2114) or (UTI89_C4644) or (UTI89_C0777) or (UTI89_C1935).
- DNA with adenine:7,8-dihydro-8-oxoguanine mismatch + H2O -> an apurinic site within DNA + adenine in the cytosol. A/G-specific adenine glycosylase, encoded by UTI89_C3351.
- S-(hydroxymethyl)glutathione + NAD+ <-> S-formylglutathione + NADH + H+ in the cytosol. S-(hydroxymethyl)glutathione dehydrogenase, encoded by UTI89_C0376.
- 3-sulfino-L-alanine + H2O -> H+ + L-alanine + sulfite in the cytosol. cysteine sulfinate desulfinase, encoded by (UTI89_C3183) or (UTI89_C1872).
- 2,3-dihydroxybenzoate + dioxygen -> 2-carboxymuconate + 2 H+ in the cytosol. blue copper oxidase CueO precursor, encoded by UTI89_C0136.
- 4 Cu+ + 4 H+ + dioxygen -> 4 Cu2+ + 2 H2O in the cytosol. blue copper oxidase CueO precursor, encoded by UTI89_C0136.
- Cu2+ [cytosol] + ATP [cytosol] + H2O [cytosol] -> Cu2+ [extracellular] + ADP [cytosol] + phosphate [cytosol] + H+ [cytosol]. Copper export via ATPase, encoded by UTI89_C0515.
- N-methyl-L-tryptophan + dioxygen + H2O -> hydrogen peroxide + formaldehyde + L-tryptophan in the cytosol. N-methyl-L-tryptophan oxidase, encoded by UTI89_C1184.
- an oxidized hybrid-cluster protein + NADH -> a reduced hybrid-cluster protein + NAD+ in the cytosol. NADH oxidoreductase, encoded by UTI89_C0875.
- β-aspartyl dipeptide + H2O -> L-aspartate + a proteinogenic amino acid in the cytosol. isoaspartyl dipeptidase, encoded by UTI89_C5038.
- a [protein] with an N-terminal L-arginine + H2O -> L-arginine + a peptide in the cytosol. alkaline phosphatase isozyme conversion protein precursor, encoded by UTI89_C3124.
- a precursor of large subunit of hydrogenase 3 + H2O -> a large subunit of hydrogenase 3 + a C terminal 32 amino-acid peptide in the cytosol. hydrogenase 3 maturation protease, encoded by UTI89_C3080.
- H2O + peptidoglycan D-alanyl-DAP crosslink -> peptidoglycan tetrapeptide, glycan chain 1 + peptidoglycan tetrapeptide, glycan chain 2 in the cytosol. RXN0-3461, encoded by (UTI89_C1597) or (UTI89_C2613) or (UTI89_C2408).
- 4-amino-2-methyl-5-(diphosphooxymethyl)pyrimidine + H2O -> H+ + 4-amino-2-methyl-5-(phosphooxymethyl)pyrimidine + phosphate in the cytosol. 2-Methyl-4-amino-5-hydroxymethylpyrimidine diphosphatase, encoded by (UTI89_C0474) or (UTI89_C1263).
- H2O + GMP-N-ε-(N-α-acetyl lysine methyl ester) 5'-phosphoramidate -> GMP + N-α-acetyl lysine methyl ester in the cytosol. RXN0-4121, encoded by UTI89_C1231.
- ATP + H2O + a supercoiled duplex DNA -> ADP + phosphate + 2 a single stranded DNA in the cytosol. replicative DNA helicase, encoded by (UTI89_C1844) or (UTI89_C1635) or (UTI89_C4625) or (UTI89_C0802) or (UTI89_C0162) or (UTI89_C2461) or (UTI89_C1028) or (UTI89_C4376) or (UTI89_C2672) or (UTI89_C2002).
- NADH + H2O -> 2 H+ + AMP + reduced β-nicotinamide D-ribonucleotide in the cytosol. NADH pyrophosphatase, encoded by UTI89_C3823.
- xylan + H2O -> α-D-xylopyranose in the cytosol. alpha-D-xyloside xylohydrolase, encoded by UTI89_C4209.
- an exoaminopeptidase substrate + H2O -> a peptide + a proteinogenic amino acid + 2 H+ in the cytosol. RXN0-5051, encoded by UTI89_C2716.
- an aminopeptidase substrate + H2O -> a peptide + a proteinogenic amino acid + 2 H+ in the cytosol. RXN0-5051, encoded by UTI89_C2717.
- α-Kdo-(2->4)-α-Kdo-(2->6)-lipid IVA (E. coli) + ADP-L-glycero-β-D-manno-heptose -> ADP + H+ + heptosyl-Kdo2-lipid IVA in the cytosol. Lipopolysaccharide heptosyltransferase-1, encoded by UTI89_C4166.
- a 5'-half-tRNA molecule with a 2',3'-cyclic phosphate end + a 3'-half-tRNA molecule with a 5'-OH end <-> a ligated tRNA with a 2'-5' linkage in the cytosol. putative 2'-5' RNA ligase, encoded by UTI89_C0161.